One subsystem of 378_genome (pavan-kumar-s/community_modelling), a genome-scale metabolic model of an organism or community that the file does not name: 33 reactions and 1 gene.

1. Butanoate:CoA ligase (AMP-forming), EC 6.2.1.3
   ATP + CoA + Butyrate → H+ + AMP + PPi + Butyryl-CoA  (cytosol)
   Genes: NODE_2_464024_465607

2. Palmitate:CoA ligase (AMP-forming), EC 6.2.1.3
   ATP + CoA + Palmitate → H+ + AMP + PPi + Palmitoyl-CoA  (cytosol)
   Genes: NODE_2_464024_465607

3. FACOAL140(ISO), EC 6.2.1.3
   ATP + CoA + fa1 → AMP + PPi + fa1coa  (cytosol)
   Genes: NODE_2_464024_465607

4. FACOAL150(anteiso), EC 6.2.1.3
   ATP + CoA + fa4 → AMP + PPi + fa4coa  (cytosol)
   Genes: NODE_2_464024_465607

5. FACOAL150(ISO), EC 6.2.1.3
   ATP + CoA + fa3 → AMP + PPi + fa3coa  (cytosol)
   Genes: NODE_2_464024_465607

6. FACOAL160(ISO), EC 6.2.1.3
   ATP + CoA + fa6 → AMP + PPi + fa6coa  (cytosol)
   Genes: NODE_2_464024_465607

7. FACOAL170(anteiso), EC 6.2.1.3
   ATP + CoA + fa12 → AMP + PPi + fa12coa  (cytosol)
   Genes: NODE_2_464024_465607

8. FACOAL170(ISO), EC 6.2.1.3
   ATP + CoA + fa11 → AMP + PPi + fa11coa  (cytosol)
   Genes: NODE_2_464024_465607

9. acyl-coenzyme A ligase, EC 6.2.1.3
   ATP + CoA + Myristic acid → H+ + AMP + PPi + Myristoyl-CoA  (cytosol)
   Genes: NODE_2_464024_465607

10. fatty-acid-CoA ligase (decanoate transport via vectoral Co-A coupling), EC 6.2.1.3
   ATP [cytosol] + CoA [cytosol] + H+ [extracellular space] + Decanoate [extracellular space] → 2 H+ [cytosol] + AMP [cytosol] + PPi [cytosol] + Decanoyl-CoA [cytosol]
   Genes: NODE_2_464024_465607

11. fatty-acid-CoA ligase (dodecanoate transport via vectoral Co-A coupling), EC 6.2.1.3
   ATP [cytosol] + CoA [cytosol] + H+ [extracellular space] + ddca [extracellular space] → 2 H+ [cytosol] + AMP [cytosol] + PPi [cytosol] + Lauroyl-CoA [cytosol]
   Genes: NODE_2_464024_465607

12. fatty-acid-CoA ligase (tetradecanoate transport via vectoral Co-A coupling), EC 6.2.1.3
   ATP [cytosol] + CoA [cytosol] + H+ [extracellular space] + Myristic acid [extracellular space] → 2 H+ [cytosol] + AMP [cytosol] + PPi [cytosol] + Myristoyl-CoA [cytosol]
   Genes: NODE_2_464024_465607

13. fatty-acid-CoA ligase (tetradecenoate transport via vectoral Co-A coupling), EC 6.2.1.3
   ATP [cytosol] + CoA [cytosol] + H+ [extracellular space] + tetradecenoate [extracellular space] → H+ [cytosol] + AMP [cytosol] + PPi [cytosol] + Tetradecenoyl-CoA [cytosol]
   Genes: NODE_2_464024_465607

14. fatty-acid-CoA ligase (hexadecanoate transport via vectoral Co-A coupling), EC 6.2.1.3
   ATP [cytosol] + CoA [cytosol] + H+ [extracellular space] + Palmitate [extracellular space] → 2 H+ [cytosol] + AMP [cytosol] + PPi [cytosol] + Palmitoyl-CoA [cytosol]
   Genes: NODE_2_464024_465607

15. fatty-acid-CoA ligase (hexadecenoate transport via vectoral Co-A coupling), EC 6.2.1.3
   ATP [cytosol] + CoA [cytosol] + H+ [extracellular space] + hexadecenoate [extracellular space] → H+ [cytosol] + AMP [cytosol] + PPi [cytosol] + Hexadecenoyl-CoA [cytosol]
   Genes: NODE_2_464024_465607

16. fatty-acid-CoA ligase (octadecanoate transport via vectoral Co-A coupling), EC 6.2.1.3
   ATP [cytosol] + CoA [cytosol] + H+ [extracellular space] + ocdca [extracellular space] → 2 H+ [cytosol] + AMP [cytosol] + PPi [cytosol] + strcoa [cytosol]
   Genes: NODE_2_464024_465607

17. fatty-acid-CoA ligase (octadecenoate transport via vectoral Co-A coupling), EC 6.2.1.3
   ATP [cytosol] + CoA [cytosol] + H+ [extracellular space] + octadecenoate [extracellular space] → H+ [cytosol] + AMP [cytosol] + PPi [cytosol] + Octadecenoyl-CoA [cytosol]
   Genes: NODE_2_464024_465607

18. fatty-acid-CoA ligase (hexanoate transport via vectoral Co-A coupling), EC 6.2.1.3
   ATP [cytosol] + CoA [cytosol] + H+ [extracellular space] + Hexanoate [extracellular space] → 2 H+ [cytosol] + AMP [cytosol] + PPi [cytosol] + Hexanoyl-CoA [cytosol]
   Genes: NODE_2_464024_465607

19. fatty-acid-CoA ligase (octanoate transport via vectoral Co-A coupling), EC 6.2.1.3
   ATP [cytosol] + CoA [cytosol] + H+ [extracellular space] + octanoate [extracellular space] → 2 H+ [cytosol] + AMP [cytosol] + PPi [cytosol] + Octanoyl-CoA [cytosol]
   Genes: NODE_2_464024_465607

20. octanoyl-CoA ligase, EC 6.2.1.3
   ATP + CoA + octanoate → H+ + AMP + PPi + Octanoyl-CoA  (cytosol)
   Genes: NODE_2_464024_465607

21. fatty-acid--CoA ligase (octadecynoate), EC 6.2.1.3
   ATP + CoA + octadecynoate → AMP + PPi + Octadecynoyl-CoA  (cytosol)
   Genes: NODE_2_464024_465607

22. acyl-coenzyme A ligase, EC 6.2.1.3
   ATP + CoA + ocdca → H+ + AMP + PPi + strcoa  (cytosol)
   Genes: NODE_2_464024_465607

23. acyl-coenzyme A ligase, EC 6.2.1.3
   ATP + CoA + ddca → H+ + AMP + PPi + Lauroyl-CoA  (cytosol)
   Genes: NODE_2_464024_465607

24. fatty-acid--CoA ligase (decanoate), peroxisomal, EC 6.2.1.3
   ATP + CoA + Decanoate → H+ + AMP + PPi + Decanoyl-CoA  (cytosol)
   Genes: NODE_2_464024_465607

25. fatty-acid--CoA ligase (Iso-C16:1), EC 6.2.1.3
   ATP + CoA + Fatty acid (Iso-C16:1) ⇌ H+ + AMP + PPi + Iso-C16:1 CoA  (cytosol)
   Genes: NODE_2_464024_465607

26. fatty-acid--CoA ligase (anteiso-C17:1), EC 6.2.1.3
   ATP + CoA + Fatty acid (Anteiso-C17:1) ⇌ H+ + AMP + PPi + Anteiso-C17:1 CoA  (cytosol)
   Genes: NODE_2_464024_465607

27. fatty-acid--CoA ligase (Iso-C17:1), EC 6.2.1.3
   ATP + CoA + Fatty acid (Iso-C17:1) ⇌ H+ + AMP + PPi + Iso-C17:1 CoA  (cytosol)
   Genes: NODE_2_464024_465607

28. fatty-acid--CoA ligase (Iso-C14:0), EC 6.2.1.3
   ATP + CoA + fa1 → AMP + PPi + Iso-C14:0 CoA  (cytosol)
   Genes: NODE_2_464024_465607

29. fatty-acid--CoA ligase (anteiso-C15:0), EC 6.2.1.3
   ATP + CoA + fa4 → AMP + PPi + Anteiso-C15:0 CoA  (cytosol)
   Genes: NODE_2_464024_465607

30. fatty-acid--CoA ligase (Iso-C15:0), EC 6.2.1.3
   ATP + CoA + fa3 → AMP + PPi + Iso-C15:0 CoA  (cytosol)
   Genes: NODE_2_464024_465607

31. fatty-acid--CoA ligase (Iso-C16:0), EC 6.2.1.3
   ATP + CoA + fa6 → AMP + PPi + Iso-C16:0 CoA  (cytosol)
   Genes: NODE_2_464024_465607

32. fatty-acid--CoA ligase (Iso-C17:0), EC 6.2.1.3
   ATP + CoA + fa11 → AMP + PPi + Iso-C17:0 CoA  (cytosol)
   Genes: NODE_2_464024_465607

33. acyl coa transferase (c18:1(c9)), EC 6.2.1.3
   ATP + CoA + Oleate → H+ + AMP + PPi + cis-octadec-9-enoyl-coa  (cytosol)
   Genes: NODE_2_464024_465607

Subsystem: gamma-linolenate biosynthesis II (animals)